Path2Models BMID000000141421: Atrazine degradation
Organism: Bacillus cereus (strain ATCC 10987)
1 reaction and 3 genes.
The model assigns no subsystems; reactions are grouped by the KEGG pathway of their KEGG reaction, so a group may be only a fragment of its pathway. Arrows are two-way because the pipeline did not curate directions.

1. Urea amidohydrolase, EC 3.5.1.5
   2 H(+) + urea + H2O <-> CO(2) + 2 NH4(+)  (intracellular)
   Genes: BCE_3662 or BCE_3663 or BCE_3664